A KEGG organism pathway
Organism: Vibrio sp. NTOU-M3 (Prokaryotes > Bacteria > other Gammaproteobacteria > Vibrio)
Derived from the reference map by orthology, which does not show that the pathway is active here.
Only part of this genome's gene assignments is listed here.

## Reaction sequence 1
Step 1: Oxaloacetate + Propanoyl-CoA <=> 2-Methylcitrate. 2-Methylcitrate + CoA <=> Propanoyl-CoA + Oxaloacetate + H2O (R00931, EC 2.3.3.5). Catalysed by 2-methylcitrate synthase: prpC (AB2S62_07935).
Step 2: 2-Methylcitrate => 2-Methyl-trans-aconitate. 2-Methylcitrate <=> 2-Methyl-trans-aconitate + H2O (R11263, EC 4.2.1.117). Catalysed by 2-methylcitrate dehydratase (2-methyl-trans-aconitate forming): acnD (AB2S62_07930).
Step 3: 2-Methyl-trans-aconitate <=> (Z)-But-2-ene-1,2,3-tricarboxylate (R11264, EC 5.3.3.-). Catalysed by 2-methylaconitate isomerase: prpF (AB2S62_07925).
Step 4: (Z)-But-2-ene-1,2,3-tricarboxylate <=> (2S,3R)-3-Hydroxybutane-1,2,3-tricarboxylate. (2S,3R)-3-Hydroxybutane-1,2,3-tricarboxylate <=> (Z)-But-2-ene-1,2,3-tricarboxylate + H2O (R04425, EC 4.2.1.99). Catalysed by aconitate hydratase 2 / 2-methylisocitrate dehydratase: acnB (AB2S62_12095).
Step 5: (2S,3R)-3-Hydroxybutane-1,2,3-tricarboxylate <=> Succinate. (2S,3R)-3-Hydroxybutane-1,2,3-tricarboxylate <=> Pyruvate + Succinate (R00409, EC 4.1.3.30). Catalysed by isocitrate/methylisocitrate lyase: aceA (AB2S62_11355); methylisocitrate lyase: prpB (AB2S62_07940).
Step 6: Succinate => Fumarate. Quinone + Succinate <=> Hydroquinone + Fumarate (R02164, EC 1.3.5.1). Catalysed by succinate dehydrogenase flavoprotein subunit: sdhA (AB2S62_10750); succinate dehydrogenase iron-sulfur subunit: AB2S62_10745; succinate dehydrogenase cytochrome b subunit: sdhC (AB2S62_10760); succinate dehydrogenase membrane anchor subunit: sdhD (AB2S62_10755); succinate dehydrogenase flavoprotein subunit: frdA (AB2S62_00970); succinate dehydrogenase iron-sulfur subunit: AB2S62_00965; succinate dehydrogenase subunit C: frdC (AB2S62_00960); succinate dehydrogenase subunit D: frdD (AB2S62_00955).
Step 7: Fumarate => (S)-Malate. (S)-Malate <=> Fumarate + H2O (R01082, EC 4.2.1.2). Catalysed by fumarate hydratase, class I: AB2S62_05670; fumarate hydratase, class II: AB2S62_19040.
Step 8: (S)-Malate => Oxaloacetate. (S)-Malate + NAD+ <=> Oxaloacetate + NADH + H+ (R00342, EC 1.1.1.37). Catalysed by malate dehydrogenase: mdh (AB2S62_01910).

## Further reactions
  Propenoyl-CoA <=> 3-Hydroxypropionyl-CoA. 3-Hydroxypropionyl-CoA <=> Propenoyl-CoA + H2O (R03045, EC 4.2.1.17). Catalysed by 3-hydroxyacyl-CoA dehydrogenase / enoyl-CoA hydratase / 3-hydroxybutyryl-CoA epimerase: fadJ (AB2S62_09820); 3-hydroxyacyl-CoA dehydrogenase / enoyl-CoA hydratase / 3-hydroxybutyryl-CoA epimerase / enoyl-CoA isomerase: fadB (AB2S62_14565).
  3-Oxopropanoate => Acetyl-CoA. 3-Oxopropanoate + CoA + NAD+ <=> Acetyl-CoA + CO2 + NADH + H+ (R00705, EC 1.2.1.18, 1.2.1.27). Catalysed by malonate-semialdehyde dehydrogenase (acetylating) / methylmalonate-semialdehyde dehydrogenase: AB2S62_15795.
  3-Oxopropanoate => Acetyl-CoA. 3-Oxopropanoate + CoA + NADP+ <=> Acetyl-CoA + CO2 + NADPH + H+ (R00706, EC 1.2.1.18). Catalysed by malonate-semialdehyde dehydrogenase (acetylating) / methylmalonate-semialdehyde dehydrogenase: AB2S62_15795.
  Propanoyl-CoA <=> Propionyladenylate. Propionyladenylate + CoA <=> AMP + Propanoyl-CoA (R00926, EC 6.2.1.1, 6.2.1.17). Catalysed by acetyl-CoA synthetase: acs (AB2S62_13480); propionyl-CoA synthetase: AB2S62_07920.
  Propionyladenylate <=> Propanoate. ATP + Propanoate <=> Diphosphate + Propionyladenylate (R01354, EC 6.2.1.1, 6.2.1.17). Catalysed by acetyl-CoA synthetase: acs; propionyl-CoA synthetase: AB2S62_07920.
  Propanoyl phosphate <=> Propanoyl-CoA. Propanoyl-CoA + Orthophosphate <=> Propanoyl phosphate + CoA (R00921, EC 2.3.1.8). Catalysed by phosphate acetyltransferase: pta (AB2S62_05335).
  2-Oxobutanoate <=> Propanoyl-CoA. 2-Oxobutanoate + CoA <=> Propanoyl-CoA + Formate (R06987, EC 2.3.1.54). Catalysed by formate C-acetyltransferase: pflB (AB2S62_09230).
  Thiamin diphosphate + 2-Oxobutanoate => 2-(alpha-Hydroxypropyl)thiamine diphosphate. 2-Oxobutanoate + Thiamin diphosphate <=> 2-(alpha-Hydroxypropyl)thiamine diphosphate + CO2 (R10996, EC 1.2.4.4). Catalysed by 2-oxoisovalerate dehydrogenase E1 component subunit alpha: pdhA (AB2S62_15705); 2-oxoisovalerate dehydrogenase E1 component subunit beta: AB2S62_15710.
  2-(alpha-Hydroxypropyl)thiamine diphosphate + Enzyme N6-(lipoyl)lysine <=> Enzyme N6-(S-propyldihydrolipoyl)lysine + Thiamin diphosphate (R10997, EC 1.2.4.4). Catalysed by 2-oxoisovalerate dehydrogenase E1 component subunit alpha: pdhA; 2-oxoisovalerate dehydrogenase E1 component subunit beta: AB2S62_15710.
  Enzyme N6-(S-propyldihydrolipoyl)lysine => Enzyme N6-(dihydrolipoyl)lysine + Propanoyl-CoA. Propanoyl-CoA + Enzyme N6-(dihydrolipoyl)lysine <=> CoA + Enzyme N6-(S-propyldihydrolipoyl)lysine (R10998, EC 2.3.1.168). Catalysed by 2-oxoisovalerate dehydrogenase E2 component (dihydrolipoyl transacylase): AB2S62_15715.
  Enzyme N6-(dihydrolipoyl)lysine => Enzyme N6-(lipoyl)lysine. Enzyme N6-(dihydrolipoyl)lysine + NAD+ <=> Enzyme N6-(lipoyl)lysine + NADH + H+ (R07618, EC 1.8.1.4). Catalysed by dihydrolipoyl dehydrogenase: AB2S62_01045, lpdA (AB2S62_12180).
  Propanoate <=> Propanoyl phosphate. ATP + Propanoate <=> ADP + Propanoyl phosphate (R01353, EC 2.7.2.1). Catalysed by acetate kinase: AB2S62_05340, AB2S62_15880.
  Propenoyl-CoA => Propanoyl-CoA. Propanoyl-CoA + NADP+ <=> Propenoyl-CoA + NADPH + H+ (R00919, EC 1.3.1.-). Catalysed by acrylyl-CoA reductase (NADPH): AB2S62_14780.
  Acetyl-CoA => Malonyl-CoA. ATP + Acetyl-CoA + HCO3- <=> ADP + Orthophosphate + Malonyl-CoA (R00742, EC 6.4.1.2). Catalysed by acetyl-CoA carboxylase, biotin carboxylase subunit: accC (AB2S62_13495); acetyl-CoA carboxylase carboxyl transferase subunit alpha: accA (AB2S62_03380); acetyl-CoA carboxylase carboxyl transferase subunit beta: accD (AB2S62_10045); acetyl-CoA carboxylase biotin carboxyl carrier protein: accB (AB2S62_13490).
  (S)-Methylmalonate semialdehyde => Propanoyl-CoA. (S)-Methylmalonate semialdehyde + CoA + NAD+ <=> Propanoyl-CoA + CO2 + NADH + H+ (R00935, EC 1.2.1.27). Catalysed by malonate-semialdehyde dehydrogenase (acetylating) / methylmalonate-semialdehyde dehydrogenase: AB2S62_15795.
  Succinate <=> Succinyl-CoA. ATP + Succinate + CoA <=> ADP + Orthophosphate + Succinyl-CoA (R00405, EC 6.2.1.5). Catalysed by succinyl-CoA synthetase alpha subunit: sucD (AB2S62_10725); succinyl-CoA synthetase beta subunit: sucC (AB2S62_10730).
  2-Hydroxybutanoic acid <=> 2-Oxobutanoate. 2-Hydroxybutanoic acid + NAD+ <=> 2-Oxobutanoate + NADH + H+ (R01000, EC 1.1.1.27). Catalysed by L-lactate dehydrogenase: AB2S62_08155.
  Glycerone phosphate => Methylglyoxal. Glycerone phosphate <=> Methylglyoxal + Orthophosphate (R01016, EC 4.2.3.3). Catalysed by methylglyoxal synthase: AB2S62_15020.

The pathway described above: Propanoate metabolism - Vibrio sp. NTOU-M3
KEGG pathway vio00640
Class: Metabolism > Carbohydrate metabolism

## Modules complete in this genome
  Methylcitrate cycle (M00982)
